Clostridium nexile DSM 1787 (cgj-tang/MAMBO_MCMC_run): Alternate Carbon Metabolism
Organism: [Clostridium] nexile DSM 1787
38 reactions and 57 genes.
The model file names no subsystems; reactions are grouped by the subsystem or pathway that their identifiers have in BiGG, VMH, KEGG or MetaCyc, so a group may be only a fragment of its pathway.

1. Arbutin 6-phosphate glucohydrolase, EC 3.2.1.86
   Arbutin 6-phosphate + Water -> D-Glucose 6-phosphate + Hydroquinone  (cytosol)
   Genes: 0000000.0.peg.2522 or 0000000.0.peg.3159 or 0000000.0.peg.324

2. N-acetylglucosamine-6-phosphate deacetylase, EC 3.5.1.25
   N-acetyl-D-glucosamine 6-phosphate(2-) + Water -> acetate + D-Glucosamine 6-phosphate  (cytosol)
   Genes: 0000000.0.peg.656

3. glucosamine-6-phosphate deaminase, EC 3.5.99.6
   D-Glucosamine 6-phosphate + Water -> D-Fructose 6-phosphate + Ammonium  (cytosol)
   Genes: 0000000.0.peg.655

4. alcohol dehydrogenase (glycerol), EC 1.1.1.1
   D-Glyceraldehyde + proton + Nicotinamide adenine dinucleotide - reduced <-> Glycerol + Nicotinamide adenine dinucleotide  (cytosol)
   Genes: 0000000.0.peg.1612 or 0000000.0.peg.3613

5. glycerol kinase, EC 2.1.4.1
   ATP + Glycerol -> ADP + Glycerol 3-phosphate + proton  (cytosol)
   Genes: 0000000.0.peg.2748

6. glycerol-3-phosphate dehydrogenase (NADP), EC 1.1.1.94
   Glycerol 3-phosphate + Nicotinamide adenine dinucleotide phosphate <-> Dihydroxyacetone phosphate + proton + Nicotinamide adenine dinucleotide phosphate - reduced  (cytosol)
   Genes: 0000000.0.peg.1242

7. alkaline phosphatase, EC 3.1.3.1
   Dihydroxyacetone phosphate + Water -> glycerone + hydrogenphosphate  (cytosol)
   Genes: 0000000.0.peg.1932

8. Dihydroxyacetone phosphotransferase, EC 2.7.1.121
   glycerone + Phosphoenolpyruvate -> Dihydroxyacetone phosphate + pyruvate  (cytosol)
   Genes: 0000000.0.peg.211 and 0000000.0.peg.212 and 0000000.0.peg.213

9. alcohol dehydrogenase (butanol), EC 1.1.1.-
   butanol + Nicotinamide adenine dinucleotide <-> Butanal + proton + Nicotinamide adenine dinucleotide - reduced  (cytosol)
   Genes: 0000000.0.peg.2278 or 0000000.0.peg.2933

10. aldehyde dehydrogenase (acetaldehyde, NAD), EC 1.2.1.3
   acetaldehyde + Water + Nicotinamide adenine dinucleotide -> acetate + 2 proton + Nicotinamide adenine dinucleotide - reduced  (cytosol)
   Genes: 0000000.0.peg.2439

11. L-arabinose isomerase, EC 5.3.1.4
   L-arabinose <-> L-Ribulose  (cytosol)
   Genes: 0000000.0.peg.497

12. L-ribulokinase (L-ribulose), EC 2.7.1.16
   ATP + L-Ribulose -> ADP + proton + L-Ribulose 5-phosphate  (cytosol)
   Genes: 0000000.0.peg.498

13. L-ribulose-phosphate 4-epimerase, EC 5.1.3.4
   L-Ribulose 5-phosphate <-> D-xylulose 5-phosphate(2-)  (cytosol)
   Genes: 0000000.0.peg.499

14. 6-phospho-beta-glucosidase, EC 3.2.1.86
   6-Phospho-beta-D-glucosyl-(1,4)-D-glucose + Water -> D-Glucose 6-phosphate + D-glucose  (cytosol)
   Genes: 0000000.0.peg.2522 or 0000000.0.peg.3159 or 0000000.0.peg.324

15. beta-fructofuranosidase, EC 3.2.1.26
   Water + Sucrose 6-phosphate -> D-Fructose + D-Glucose 6-phosphate  (cytosol)
   Genes: 0000000.0.peg.3035 or (0000000.0.peg.3467 and 0000000.0.peg.3468)

16. hexokinase (D-fructose:ATP), EC 2.7.1.1
   ATP + D-Fructose -> ADP + D-Fructose 6-phosphate + proton  (cytosol)
   Genes: 0000000.0.peg.272

17. fructose-1-phosphate kinase, EC 2.7.1.56
   ATP + D-Fructose 1-phosphate -> ADP + D-Fructose 1,6-bisphosphate + proton  (cytosol)
   Genes: 500632.7.peg.145

18. a-galactosidase (melibiose), EC 3.2.1.22
   Water + Melibiose -> D-Galactose + D-glucose  (cytosol)
   Genes: 0000000.0.peg.275

19. b-galactosidase, EC 3.2.1.23
   Water + Lactose -> D-Galactose + D-glucose  (cytosol)
   Genes: (0000000.0.peg.2119 and 0000000.0.peg.3642 and 0000000.0.peg.3643) or 0000000.0.peg.278 or 0000000.0.peg.3029 or 0000000.0.peg.3063

20. 2-Oxobutanoate formate lyase, EC 2.3.1.54
   2-Oxobutanoate + Coenzyme A -> Formate + Propanoyl-CoA  (cytosol)
   Genes: (0000000.0.peg.2097 and 0000000.0.peg.2098) or 0000000.0.peg.239 or 0000000.0.peg.3146

21. Phosphate acetyltransferase, EC 2.3.1.8
   hydrogenphosphate + Propanoyl-CoA -> Coenzyme A + Propanoyl phosphate  (cytosol)
   Genes: 0000000.0.peg.1574

22. Propionate kinase, EC 2.7.2.1
   ADP + Propanoyl phosphate <-> ATP + propionate  (cytosol)
   Genes: 0000000.0.peg.1575

23. Phosphofructokinase, EC 2.7.1.11
   ATP + D-Tagatose 6-phosphate -> ADP + proton + D-Tagatose 1,6-biphosphate  (cytosol)
   Genes: 0000000.0.peg.145 or 0000000.0.peg.2301 or 0000000.0.peg.3104 or (0000000.0.peg.3365 and 0000000.0.peg.3368)

24. Phosphoglycolate phosphatase, EC 3.1.3.18
   2-phosphonatoglycolate(3-) + Water -> glycolate + hydrogenphosphate  (cytosol)
   Genes: 0000000.0.peg.30 or 0000000.0.peg.3290

25. phosphopentomutase, EC 5.4.2.7
   alpha-D-Ribose 1-phosphate <-> alpha-D-Ribose 5-phosphate  (cytosol)
   Genes: 0000000.0.peg.2040

26. sucrose hydrolyzing enzyme, EC 3.2.1.26
   Water + Sucrose -> D-Fructose + D-glucose  (cytosol)
   Genes: 0000000.0.peg.899

27. L(+)-tartrate dehydratase, EC 4.2.1.32
   L-tartrate -> Water + Oxaloacetate  (cytosol)
   Genes: (0000000.0.peg.2051 and 0000000.0.peg.2052) or (0000000.0.peg.463 and 0000000.0.peg.464)

28. UDPglucose 4-epimerase, EC 5.1.3.2
   UDPglucose <-> UDP-D-galactose(2-)  (cytosol)
   Genes: 0000000.0.peg.1686 or 0000000.0.peg.1707 or 0000000.0.peg.2694

29. xylulokinase, EC 2.7.1.17
   ATP + D-xylulose -> ADP + proton + D-xylulose 5-phosphate(2-)  (cytosol)
   Genes: 0000000.0.peg.173 or 0000000.0.peg.3052

30. Amylomaltase (maltotriose), EC 2.4.1.25
   Maltose + maltotriose -> D-glucose + Maltotetraose  (cytosol)
   Genes: 0000000.0.peg.2287 or 0000000.0.peg.897

31. Amylomaltase (maltotetraose), EC 2.4.1.25
   Maltose + Maltotetraose -> D-glucose + maltopentaose  (cytosol)
   Genes: 0000000.0.peg.2287 or 0000000.0.peg.897

32. Amylomaltase (maltopentaose), EC 2.4.1.25
   Maltose + maltopentaose -> D-glucose + Maltohexaose  (cytosol)
   Genes: 0000000.0.peg.2287 or 0000000.0.peg.897

33. Amylomaltase (maltohexaose), EC 2.4.1.25
   Maltose + Maltohexaose -> D-glucose + maltoheptaose  (cytosol)
   Genes: 0000000.0.peg.2287 or 0000000.0.peg.897

34. Maltodextrin glucosidase (maltoheptaose), EC 3.2.1.1
   Water + maltoheptaose -> D-glucose + Maltohexaose  (cytosol)
   Genes: 0000000.0.peg.899

35. Maltodextrin glucosidase (maltohexaose), EC 3.2.1.1
   Water + Maltohexaose -> D-glucose + maltopentaose  (cytosol)
   Genes: 0000000.0.peg.899

36. Maltodextrin glucosidase (maltopentaose), EC 3.2.1.1
   Water + maltopentaose -> D-glucose + Maltotetraose  (cytosol)
   Genes: 0000000.0.peg.899

37. Maltodextrin glucosidase (maltotetraose), EC 3.2.1.1
   Water + Maltotetraose -> D-glucose + maltotriose  (cytosol)
   Genes: 0000000.0.peg.899

38. Maltodextrin glucosidase (maltotriose), EC 3.2.1.20
   Water + maltotriose -> D-glucose + Maltose  (cytosol)
   Genes: 0000000.0.peg.899